Path2Models BMID000000140754: Dioxin degradation
Organism: Leuconostoc citreum (strain KM20)
4 reactions and 4 genes.
The model assigns no subsystems; reactions are grouped by the KEGG pathway of their KEGG reaction, so a group may be only a fragment of its pathway. Arrows are two-way because the pipeline did not curate directions.

reaction | equation | compartment | EC | gene rule | PMID
acetaldehyde:NAD+ oxidoreductase (CoA-acetylating) | H(+) + NADH(2-) + acetyl-CoA(4-) <=> CoA + acetaldehyde + NAD(+) | intracellular | 1.2.1.10 | LCK_00119 or MetaCyc_GHNF_120_MONOMER | -
R03966 | (3E)-2-oxohex-3-enedioate <=> (3E)-2-oxohex-3-enedioate | intracellular | 5.3.2.-, 5.3.2.6 | LCK_01123 | -
4-Oxalocrotonate carboxy-lyase | H(+) + (3E)-2-oxohex-3-enedioate <=> CO(2) + 2-Hydroxy-2,4-pentadienoate | intracellular | 4.1.1.77 | MetaCyc_GHNF_564_MONOMER | -
R02601 | H2O + 2-Hydroxy-2,4-pentadienoate <=> 4-hydroxy-2-oxopentanoate | intracellular | 4.2.1.-, 4.2.1.80 | MetaCyc_GHNF_564_MONOMER | -

Genes: LCK_01123, LCK_00119, MetaCyc_GHNF_120_MONOMER, MetaCyc_GHNF_564_MONOMER